Reactions with no subsystem in Parcubacteria group bacterium GW2011_GWC1_45_9
Subsystem of 1618916.0 (lanl/friendlyNets), a genome-scale metabolic model of Parcubacteria group bacterium GW2011_GWC1_45_9. It holds 87 reactions and 87 genes.

1. palmitoyl-lipoteichoic acid synthesis (n=24), linked, glucose substituted (rxn10298_c0), EC 2.4.1.52
   24 UDP-glucose + Palmitoyllipoteichoic acid (n=24), linked, unsubstituted ⇌ 24 UDP + Palmitoyllipoteichoic acid (n=24), linked, glucose substituted  (cytosol)
   Genes: MBI4127462.1

2. [Acyl-carrier-protein] acetyltransferase (rxn05457_c0)
   CoA + Myristoyl-ACP ⇌ Myristoyl-CoA + ACP  (cytosol)
   Genes: MBI4128197.1

3. stearyl-ACP:[acyl-carrier-protein] transferase (rxn05459_c0), EC 2.3.1.3
   Octodecanoyl-ACP + CoA + H+ ⇌ strcoa + ACP  (cytosol)
   Genes: MBI4128197.1

4. biomass (bio1)
   0.00280616 Heme + 0.00280616 Fe2+ + 0.00280616 Siroheme + 0.00280616 FMN + 0.0311453 phosphatidylethanolamine dioctadecanoyl + 0.0311453 Phosphatidylglycerol dioctadecanoyl + 0.00280616 Sulfate + 0.00280616 Mn2+ + 0.00280616 Pyridoxal phosphate + 0.00280616 BIOT + 0.00280616 GSH + 0.00280616 Co2+ + 0.0250106 core oligosaccharide lipid A + 0.00280616 5-Methyltetrahydrofolate + 0.00280616 Ca2+ + 0.0311453 Stearoylcardiolipin (B. subtilis) + 0.00280616 Cl- + 0.0472019 L-Tryptophan + 0.00280616 TPP + 0.285438 L-Lysine + 0.00280616 Calomide + 0.00280616 Tetrahydrofolate + 0.00280616 Ubiquinone-8 + 0.0250106 Peptidoglycan polymer (n subunits) + 0.00280616 Menaquinone 8 + 0.00280616 Riboflavin + 0.00280616 NAD + 40.1102 ATP + 0.219088 L-Glutamate + 0.0908319 UTP + 0.00280616 Spermidine + 0.00280616 CoA + 0.427934 L-Alanine + DNA replication + 0.00280616 Zn2+ + 0.211073 L-Threonine + 0.00280616 10-Formyltetrahydrofolate + 0.00280616 ACP + 0.246697 L-Arginine + 0.00280616 S-Adenosyl-L-methionine + 0.0157642 TTP + Protein biosynthesis + 0.135407 GTP + 0.375389 L-Leucine + 0.00280616 Cu2+ + 0.200831 L-Aspartate + 0.184355 L-Proline + 0.0841036 CTP + 0.00280616 2-Demethylmenaquinone 8 + 0.241799 L-Isoleucine + 0.219088 L-Glutamine + 0.00280616 NADP + 0.50987 Glycine + 0.154519 L-Phenylalanine + RNA transcription + 0.00280616 Putrescine + 0.0162769 dCTP + 0.200831 L-Asparagine + 0.127801 L-Methionine + 0.00280616 UDP-N-acetylglucosamine + 0.0157642 dATP + 0.352233 L-Valine + 0.0250106 Bactoprenyl diphosphate + 0.120677 L-Tyrosine + 0.0162769 dGTP + 0.00280616 fe3 + 0.0761465 L-Cysteine + 0.0792636 L-Histidine + 35.5403 H2O + 0.00280616 FAD + 0.179456 L-Serine + 0.00280616 K+ + 0.00280616 Mg → 0.00280616 apo-ACP + Biomass + 0.00280616 Dimethylbenzimidazole + 40 ADP + 40 H+ + 0.4846 PPi + 39.9972 Phosphate + 0.0250106 Peptidoglycan polymer (n-1 subunits) + 0.00280616 Cobinamide  (cytosol)

5. Peptidoglycan subunit synthesis (rxn10199_c0)
   Undecaprenyl-diphospho-N-acetylmuramoyl--N-acetylglucosamine-L-ala-D-glu-meso-2-6-diaminopimeloyl-D-ala-D-ala + Peptidoglycan polymer (n-1 subunits) ⇌ Bactoprenyl diphosphate + Peptidoglycan polymer (n subunits)  (cytosol)
   Genes: MBI4128070.1

6. laurate-[acyl-carrier-protein] ligase (rxn08020_c0), EC 6.2.1.20
   ATP + ddca + ACP → Dodecanoyl-ACP + PPi + AMP + H+  (cytosol)

7. DNA replication (rxn13783_c0)
   → DNA replication  (cytosol)
   Genes: MBI4128352.1 and MBI4128075.1 and MBI4127861.1 and MBI4128370.1 and MBI4127511.1 and MBI4128202.1 and MBI4127794.1 and MBI4128364.1 and MBI4128076.1 and MBI4128154.1

8. aminopeptidase (rxn12637_c0), EC 3.4.13.18
   gly-asp-L + H2O ⇌ Glycine + L-Aspartate  (cytosol)
   Genes: MBI4128102.1 or MBI4128039.1

9. Gly-Phe aminopeptidase (rxn12846_c0), EC 3.4.11.2
   Gly-Phe + H2O ⇌ L-Phenylalanine + Glycine  (cytosol)
   Genes: MBI4128102.1 or MBI4128039.1

10. aminopeptidase (rxn12641_c0), EC 3.4.13.18
   H2O + L-alanylglycine ⇌ L-Alanine + Glycine  (cytosol)
   Genes: MBI4128102.1 or MBI4128039.1

11. Gly-Try aminopeptidase (rxn12847_c0), EC 3.4.11.2
   Gly-Tyr + H2O ⇌ L-Tyrosine + Glycine  (cytosol)
   Genes: MBI4128102.1 or MBI4128039.1

12. aminopeptidase (rxn12646_c0), EC 3.4.13.18
   Gly-Gln + H2O ⇌ Glycine + L-Glutamine  (cytosol)
   Genes: MBI4128102.1 or MBI4128039.1

13. Gly-Cys aminopeptidase (rxn12844_c0), EC 3.4.11.2
   Gly-Cys + H2O ⇌ L-Cysteine + Glycine  (cytosol)
   Genes: MBI4128102.1 or MBI4128039.1

14. methionyl aminopeptidase (rxn12634_c0)
   gly-glu-L + H2O ⇌ L-Glutamate + Glycine  (cytosol)
   Genes: MBI4128102.1 or MBI4128039.1

15. methionyl aminopeptidase (rxn12640_c0)
   H2O + ala-L-glu-L ⇌ L-Glutamate + L-Alanine  (cytosol)
   Genes: MBI4128102.1 or MBI4128039.1

16. methionyl aminopeptidase (rxn12644_c0)
   H2O + ala-L-Thr-L ⇌ L-Threonine + L-Alanine  (cytosol)
   Genes: MBI4128102.1 or MBI4128039.1

17. aminopeptidase (rxn12639_c0), EC 3.4.13.18
   Ala-Gln + H2O ⇌ L-Alanine + L-Glutamine  (cytosol)
   Genes: MBI4128102.1 or MBI4128039.1

18. aminopeptidase (rxn12633_c0), EC 3.4.13.18
   H2O + ala-L-asp-L ⇌ L-Alanine + L-Aspartate  (cytosol)
   Genes: MBI4128102.1 or MBI4128039.1

19. aminopeptidase (rxn12642_c0), EC 3.4.13.18
   Ala-His + H2O ⇌ L-Histidine + L-Alanine  (cytosol)
   Genes: MBI4128102.1 or MBI4128039.1

20. methionyl aminopeptidase (rxn12636_c0)
   met-L-ala-L + H2O + H+ ⇌ L-Alanine + L-Methionine  (cytosol)
   Genes: MBI4128102.1 or MBI4128039.1

21. UDP-N-acetylmuramate-alanine ligase (rxn11251_c0)
   ATP + L-Alanine + UDP-MurNAc → H2O + ADP + Phosphate + UDP-N-acetylmuramoyl-L-alanine  (cytosol)

22. aminopeptidase (rxn12635_c0), EC 3.4.13.18
   H2O + Gly-Met ⇌ Glycine + L-Methionine  (cytosol)
   Genes: MBI4128102.1 or MBI4128039.1

23. Gly-Leu aminopeptidase (rxn12845_c0), EC 3.4.11.2
   Gly-Leu + H2O ⇌ Glycine + L-Leucine  (cytosol)
   Genes: MBI4128102.1 or MBI4128039.1

24. methionyl aminopeptidase (rxn12645_c0)
   H2O + gly-asn-L ⇌ L-Asparagine + Glycine  (cytosol)
   Genes: MBI4128102.1 or MBI4128039.1

25. L-Aspartate:ammonia ligase (ADP-forming) (rxn00339_c0), EC 6.3.1.4
   ATP + NH3 + L-Aspartate → ADP + Phosphate + H+ + L-Asparagine  (cytosol)

26. NADH dehydrogenase (menaquinone-8 & 0 protons) (rxn08971_c0), EC 1.6.5.3
   NADH + Menaquinone 8 + H+ → NAD + Menaquinol 8  (cytosol)
   Genes: MBI4128024.1

27. quinone reductase (rxn08976_c0), EC 1.6.5.2, 1.6.5.3
   2-Demethylmenaquinone 8 + NADH + H+ → 2-Demethylmenaquinol 8 + NAD  (cytosol)
   Genes: MBI4128024.1

28. ATP:L-selenomethione S-adenosyltransferase (rxn03264_c0), EC 2.5.1.6
   Selenomethionine + H2O + ATP → Se-Adenosylselenomethionine + Phosphate + PPi + H+  (cytosol)
   Genes: MBI4127595.1

29. methionyl aminopeptidase (rxn12638_c0)
   gly-pro-L + H2O → L-Proline + Glycine  (cytosol)
   Genes: MBI4128102.1 or MBI4128039.1

30. RNA transcription (rxn13784_c0)
   → RNA transcription  (cytosol)
   Genes: (MBI4128044.1 or MBI4128045.1) and MBI4127534.1 and (MBI4128044.1 or MBI4128045.1) and MBI4128200.1

31. murein D,D-carboxypeptidase (murein5p4p) (periplasm) (rxn08893_c0), EC 3.4.16.4
   two linked disacharide pentapeptide and tetrapeptide murein units (uncrosslinked, middle of chain) + H2O ⇌ D-Alanine + two linked disacharide tetrapeptide murein units (uncrosslinked, middle of chain)  (cytosol)
   Genes: MBI4127796.1

32. murein D,D-carboxypeptidase (murein5px4p) (periplasm) (rxn08890_c0), EC 3.4.16.4
   two disacharide linked murein units, pentapeptide crosslinked tetrapeptide (A2pm->D-ala) (middle of chain) + H2O ⇌ D-Alanine + two disacharide linked murein units, tetrapeptide corsslinked tetrapeptide (A2pm->D-ala) (middle of chain)  (cytosol)
   Genes: MBI4127796.1

33. murein D,D-endopeptidase (murein4px4p) (periplasm) (rxn08895_c0)
   two disacharide linked murein units, tetrapeptide corsslinked tetrapeptide (A2pm->D-ala) (middle of chain) + H2O ⇌ two linked disacharide tetrapeptide murein units (uncrosslinked, middle of chain)  (cytosol)
   Genes: MBI4127796.1

34. glycogen synthase (ADPGlc) (rxn08615_c0), EC 2.4.1.21
   ADPglucose + glycogen(n-1) ⇌ Glycogen + ADP  (cytosol)
   Genes: MBI4128065.1

35. aldehyde dehydrogenase (aminoacetaldehyde, NAD) (rxn05735_c0)
   Aminoacetaldehyde + H2O + NAD → NADH + Glycine + 2 H+  (cytosol)
   Genes: MBI4128176.1

36. aminopeptidase (rxn12643_c0), EC 3.4.13.18
   Ala-Leu + H2O → L-Leucine + L-Alanine  (cytosol)
   Genes: MBI4128102.1 or MBI4128039.1

37. myristoyl-lipoteichoic acid synthesis (n=24), linked, glucose substituted (rxn10299_c0), EC 2.4.1.52
   Myristoyllipoteichoic acid (n=24), linked, unsubstituted + 24 UDP-glucose ⇌ Myristoyllipoteichoic acid (n=24), linked, glucose substituted + 24 UDP  (cytosol)
   Genes: MBI4127462.1

38. Protein biosynthesis (rxn13782_c0)
   → Protein biosynthesis  (cytosol)
   Genes: (MBI4127725.1 and MBI4127557.1 and MBI4128283.1 and MBI4127567.1 and MBI4127825.1 and MBI4127712.1 and MBI4127518.1 and MBI4128097.1 and MBI4128094.1 and MBI4128122.1 and MBI4127859.1 and MBI4127537.1 and MBI4127775.1 and MBI4128088.1 and MBI4128085.1 and MBI4127716.1 and MBI4127715.1 and MBI4128173.1 and MBI4128069.1 and MBI4127711.1 and MBI4128091.1 and MBI4128074.1 and MBI4127505.1 and MBI4127621.1 and MBI4128093.1 and MBI4127710.1 and MBI4128099.1 and MBI4127714.1 and MBI4127648.1 and MBI4127804.1 and MBI4128087.1 and MBI4127509.1 and MBI4128375.1 and MBI4128096.1 and MBI4128095.1 and MBI4127635.1 and MBI4128061.1 and MBI4128369.1 and MBI4127895.1 and MBI4128098.1 and MBI4127533.1 and MBI4127514.1 and MBI4127810.1 and (MBI4127997.1 or MBI4128060.1) and MBI4128368.1 and MBI4128086.1 and MBI4127558.1 and MBI4127562.1 and MBI4128092.1) or MBI4127817.1 or MBI4128373.1 or MBI4127824.1

39. dTDP-6-deoxy-L-mannose:NADP+ 4-oxidoreductase (rxn03269_c0), EC 1.1.1.133
   GDP-L-rhamnose + NADP ⇌ GDP-4-oxo-L-rhamnose + NADPH + H+  (cytosol)
   Genes: MBI4127485.1

40. aldehyde dehydrogenase (glyoxylate, NAD) (rxn05734_c0)
   Glyoxalate + H2O + NAD ⇌ Oxalate + NADH + 2 H+  (cytosol)
   Genes: MBI4128176.1

41. Poly(glycerol-phosphate) alpha-glucosyltransferase (rxn10193_c0), EC 2.4.1.52
   Prenol-45n teichoic acid + 45 UDP-glucose ⇌ Prenol-45n teichoic acid-glucose substituted + 45 UDP  (cytosol)
   Genes: MBI4127462.1

42. NADH:hydrogen-peroxide oxidoreductase (rxn00066_c0), EC 1.11.1.1
   NADH + H2O2 + H+ → 2 H2O + NAD  (cytosol)
   Genes: MBI4127739.1 or MBI4127644.1

43. 3-Phospho-D-glyceroyl phosphate phosphohydrolase (rxn01103_c0), EC 3.6.1.7
   H2O + 1,3-Bisphospho-D-glycerate → Phosphate + H+ + 3-Phosphoglycerate  (cytosol)
   Genes: MBI4127799.1

44. Maltodextrin glucosidase (maltohexaose) (rxn08935_c0)
   Maltohexaose + H2O ⇌ D-Glucose + Maltopentaose  (cytosol)
   Genes: MBI4127458.1

45. Maltodextrin glucosidase (maltopentaose) (rxn08934_c0)
   Maltopentaose + H2O ⇌ Maltotetraose + D-Glucose  (cytosol)
   Genes: MBI4127458.1

46. isotetradecanoyl-lipoteichoic acid synthesis (n=24), linked, glucose substituted (rxn10303_c0), EC 2.4.1.52
   Isotetradecanoyllipoteichoic acid (n=24), linked, unsubstituted + 24 UDP-glucose ⇌ Isotetradecanoyllipoteichoic acid (n=24), linked, glucose substituted + 24 UDP  (cytosol)
   Genes: MBI4127462.1

47. D-glucose-6-phosphate aldose-ketose-isomerase (rxn00558_c0), EC 5.3.1.9
   D-glucose-6-phosphate ⇌ D-fructose-6-phosphate  (cytosol)
   Genes: MBI4127642.1

48. diphosphate:D-fructose-6-phosphate 1-phosphotransferase (rxn00551_c0), EC 2.7.1.90
   PPi + D-fructose-6-phosphate → Phosphate + H+ + D-fructose-1,6-bisphosphate  (cytosol)

49. isohexadecanoyl-lipoteichoic acid synthesis (n=24), linked, glucose substituted (rxn10306_c0), EC 2.4.1.52
   Isohexadecanoyllipoteichoic acid (n=24), linked, unsubstituted + 24 UDP-glucose ⇌ Isohexadecanoyllipoteichoic acid (n=24), linked, glucose substituted + 24 UDP  (cytosol)
   Genes: MBI4127462.1

50. murein D,D-endopeptidase (murein4px4px4p) (periplasm) (rxn08898_c0)
   three disacharide linked murein units (tetrapeptide crosslinked tetrapeptide (A2pm->D-ala) & tetrapeptide corsslinked tetrapeptide (A2pm->D-ala)) (middle of chain) + H2O ⇌ three disacharide linked murein units (tetrapeptide crosslinked tetrapeptide (A2pm->D-ala), one uncrosslinked tetrapaptide) (middle of chain)  (cytosol)
   Genes: MBI4127796.1

51. stearoyl-lipoteichoic acid synthesis (n=24), linked, glucose substituted (rxn10300_c0), EC 2.4.1.52
   Stearoyllipoteichoic acid (n=24), linked, unsubstituted + 24 UDP-glucose ⇌ Stearoyllipoteichoic acid (n=24), linked, glucose substituted + 24 UDP  (cytosol)
   Genes: MBI4127462.1

52. rxn42230_c0, EC 2.5.1.17
   Reduced-Flavoproteins + 2 Cbi(II) + 2 ATP ⇌ Oxidized-Flavoproteins + 3 H+ + 2 Triphosphate + 2 Adenosyl cobinamide  (cytosol)
   Genes: MBI4128012.1

53. rxn04132 (rxn04132_c0)
   5-Hydroxyisourate + H2O → CO2 + H+ + (R)-Allantoin  (cytosol)

54. rxn04133 (rxn04133_c0)
   H2O + 5-Hydroxyisourate → Allantoin + CO2 + H+  (cytosol)

55. RXN-13329 (rxn23589_c0)
   NH3 + Glyoxalate → Iminoglycine + H2O  (cytosol)

56. rxn12008 (rxn12008_c0), EC 2.5.1.-
   all-trans-Heptaprenyl diphosphate + Isopentenyldiphosphate → Farnesylfarnesylgeraniol + PPi + H+  (cytosol)

57. O-Succinylbenzoyl-CoA 1,4-dihydroxy-2-naphthoate-lyase (rxn02898_c0), EC 4.1.3.36
   Succinylbenzoyl-CoA → CoA + 1-4-Dihydroxy-2-naphthoate  (cytosol)

58. LPS heptose kinase I (LPS core synthesis) (rxn08708_c0)
   heptosyl-heptosyl-kdo2-lipidA + ATP → phospho-heptosyl-heptosyl-kdo2-lipidA + ADP + 4 H+  (cytosol)

59. heptosyltransferase III (LPS core synthesis) (rxn08712_c0)
   ADP-L-glycero-D-manno-heptose + phospho-heptosyl-heptosyl-kdo2-lipidA → ADP + heptosyl-phospho-heptosyl-heptosyl-kdo2-lipidA  (cytosol)

60. LPS heptose kinase II (LPS core synthesis) (rxn08709_c0)
   heptosyl-phospho-heptosyl-heptosyl-kdo2-lipidA + ATP → phospho-heptosyl-phospho-heptosyl-heptosyl-kdo2-lipidA + ADP + H+  (cytosol)

61. 3-deoxy-D-manno-octulosonic acid transferase III (LPS core biosynthesis) (rxn08954_c0)
   CMP-KDO + phospho-heptosyl-phospho-heptosyl-heptosyl-kdo2-lipidA → CMP + H+ + kdo-phospho-heptosyl-phospho-heptosyl-heptosyl-kdo2-lipidA  (cytosol)

62. rhamnosyltransferase I (LPS core biosynthesis) (rxn09225_c0)
   kdo-phospho-heptosyl-phospho-heptosyl-heptosyl-kdo2-lipidA + 4 H+ + dTDP-rhamnose → inner core oligosaccharide lipid A + dTDP  (cytosol)

63. glucosyltransferase I (LPS core synthesis) (rxn08618_c0)
   UDP-glucose + inner core oligosaccharide lipid A → UDP + 4 H+ + glucosyl-inner core oligosaccharide lipid A  (cytosol)

64. galactosyltransferase I (LPS core synthesis) (rxn08583_c0)
   glucosyl-inner core oligosaccharide lipid A + UDP-glucose → galactosyl-glucosyl-inner core oligosaccharide lipid A + UDP  (cytosol)

65. glucosyltransferase II (LPS core synthesis) (rxn08619_c0)
   UDP-glucose + galactosyl-glucosyl-inner core oligosaccharide lipid A → UDP + glucosyl-galactosyl-glucosyl-inner core oligosaccharide lipid A  (cytosol)

66. glucosyltransferase III (LPS core synthesis) (rxn08620_c0)
   glucosyl-galactosyl-glucosyl-inner core oligosaccharide lipid A + UDP-glucose → UDP + glucosyl-glucosyl-galactosyl-glucosyl-inner core oligosaccharide lipid A  (cytosol)

67. heptosyltransferase IV (LPS core synthesis) (rxn08713_c0)
   glucosyl-glucosyl-galactosyl-glucosyl-inner core oligosaccharide lipid A + ADP-L-glycero-D-manno-heptose → ADP + core oligosaccharide lipid A  (cytosol)

68. UDP-N-acetyl-D-glucosamine pyrophosphohydrolase (periplasm) (rxn09341_c0), EC 3.6.1.45
   UMP + N-Acetyl-D-glucosamine1-phosphate + 2 H+ → H2O + UDP-N-acetylglucosamine  (cytosol)

69. Uridine triphosphate:AMP phosphotransferase (rxn00118_c0), EC 2.7.4.10
   AMP + UTP + H+ → ADP + UDP  (cytosol)

70. Myristoyl-[acyl-carrier protein] synthase (rxn13850_c0)
   NAD + Myristoyl-ACP → Tetradecenoyl-ACP + NADH + 2 H+  (cytosol)

71. (3R)-3-Hydroxypalmitoyl-[acyl-carrier-protein] hydro-lyase (rxn13846_c0)
   H2O + Tetradecenoyl-ACP → HMA  (cytosol)

72. diacylglycerol kinase (n-C18:0) (rxn08299_c0), EC 2.7.1.107
   1,2-Diacyl-sn-glycerol dioctadecanoyl + ATP → ADP + 1,2-dioctadecanoyl-sn-glycerol 3-phosphate  (cytosol)

73. CDP-diacylglycerol synthetase (n-C18:0) (rxn08311_c0), EC 2.7.7.41
   1,2-dioctadecanoyl-sn-glycerol 3-phosphate + CTP → CDP-1,2-dioctadecanoylglycerol + PPi + H+  (cytosol)

74. Phosphatidylserine syntase (n-C18:0) (rxn09210_c0), EC 2.7.8.8
   L-Serine + CDP-1,2-dioctadecanoylglycerol → CMP + 2 H+ + phosphatidylserine dioctadecanoyl  (cytosol)

75. Phosphatidylserine decarboxylase (n-C18:0) (rxn09202_c0), EC 4.1.1.65
   phosphatidylserine dioctadecanoyl + 2 H+ → CO2 + phosphatidylethanolamine dioctadecanoyl  (cytosol)

76. cardiolipin hydrolase (periplasm, n-C18:0) (rxn08224_c0)
   1,2-dioctadecanoyl-sn-glycerol 3-phosphate + Phosphatidylglycerol dioctadecanoyl → cardiolipin tetraoctadecanoyl + H2O  (cytosol)

77. cardiolipin synthase (periplasmic, n-C18:0) (rxn08231_c0)
   Glycerol + cardiolipin tetraoctadecanoyl → 2 Phosphatidylglycerol dioctadecanoyl  (cytosol)

78. stearoyl-cardiolipin synthase (rxn10336_c0)
   2 Phosphatidylglycerol dioctadecanoyl → Glycerol + Stearoylcardiolipin (B. subtilis)  (cytosol)

79. Adenosine 3',5'-bisphosphate 3'-phosphohydrolase (rxn00137_c0), EC 3.1.3.7
   Adenosine 3-5-bisphosphate + H2O → Phosphate + AMP  (cytosol)

80. fatty-acid--CoA ligase (octadecenoate) (rxn09448_c0)
   ATP + CoA + octadecenoate → PPi + AMP + Octadecenoyl-CoA  (cytosol)

81. Fatty acid oxidation (double bond on odd num. carbon), peroxisomal (rxn09467_c0)
   Octadecenoyl-CoA + 8 H2O + 8 NAD + 7 O2 + 8 CoA → 8 NADH + 9 Acetyl-CoA + 7 H2O2 + 9 H+  (cytosol)

82. pyruvate ferredoxin oxidoreductase (rxn05938_c0), EC 1.2.7.1
   CO2 + Acetyl-CoA + Reducedferredoxin + H+ ⇌ Pyruvate + Oxidizedferredoxin + CoA  (cytosol)
   Genes: MBI4127941.1

83. pyruvate carboxylase (rxn11274_c0)
   H2O + ATP + CO2 + Pyruvate → ADP + Phosphate + Oxaloacetate + 2 H+  (cytosol)

84. CYSTATHIONASE-RXN (rxn19346_c0)
   H2O + (2R)-2-azaniumyl-4-{[(2R)-2-azaniumyl-2-carboxylatoethyl]sulfanyl}butanoate → L-Cysteine + L-Homoserine  (cytosol)

85. RXN-7678 (rxn30917_c0)
   Chlorophyll b + NADP → 7(1)-Hydroxychlorophyll a + NADPH + O2  (cytosol)

86. peptide-methionine:thioredoxin-disulfide S-oxidoreductase (rxn07438_c0), EC 1.8.4.12
   Peptide-L-methionine + H2O + trdox ⇌ Peptide-L-methionine (R)-S-oxide + trdrd  (cytosol)
   Genes: MBI4127475.1

87. hydrogen peroxide reductase (thioredoxin) (rxn09296_c0), EC 1.11.1.-
   H2O2 + trdrd → 2 H2O + trdox  (cytosol)
   Genes: MBI4127755.1

Genes: MBI4127462.1, MBI4128197.1, MBI4128352.1, MBI4128075.1, MBI4127861.1, MBI4128370.1, MBI4127511.1, MBI4128202.1, MBI4127794.1, MBI4128364.1, MBI4128076.1, MBI4128154.1, MBI4127458.1, MBI4128102.1, MBI4128039.1, MBI4127796.1, MBI4128024.1, MBI4127595.1, MBI4127941.1, MBI4128044.1, MBI4128045.1, MBI4127534.1, MBI4128200.1, MBI4128065.1, MBI4128176.1, MBI4127725.1, MBI4127557.1, MBI4128283.1, MBI4127567.1, MBI4127825.1, MBI4127712.1, MBI4127518.1, MBI4128097.1, MBI4128094.1, MBI4128122.1, MBI4127859.1, MBI4127537.1, MBI4127775.1, MBI4128088.1, MBI4128085.1, MBI4127716.1, MBI4127715.1, MBI4128173.1, MBI4128069.1, MBI4127711.1, MBI4128091.1, MBI4128074.1, MBI4127505.1, MBI4127621.1, MBI4128093.1, MBI4127710.1, MBI4128099.1, MBI4127714.1, MBI4127648.1, MBI4127804.1, MBI4128087.1, MBI4127509.1, MBI4128375.1, MBI4128096.1, MBI4128095.1, MBI4127635.1, MBI4128061.1, MBI4128369.1, MBI4127895.1, MBI4128098.1, MBI4127533.1, MBI4127514.1, MBI4127810.1, MBI4127997.1, MBI4128060.1, MBI4128368.1, MBI4128086.1, MBI4127558.1, MBI4127562.1, MBI4128092.1, MBI4127817.1, MBI4128373.1, MBI4127824.1, MBI4127485.1, MBI4127739.1, MBI4127644.1, MBI4127799.1, MBI4127475.1, MBI4127642.1, MBI4128070.1, MBI4127755.1, MBI4128012.1